B3M02 (sirno/niche_expansion_data): Glyoxylate Metabolism
Organism: an organism or community that the file does not name
3 reactions and 4 genes.
The model file names no subsystems; reactions are grouped by the subsystem or pathway that their identifiers have in BiGG, VMH, KEGG or MetaCyc, so a group may be only a fragment of its pathway.

- ATP + (R)-Glycerate -> 3-Phospho-D-glycerate + ADP + H+ in the cytosol. Glycerate kinase (EC 2.7.1.31), encoded by SEED_fig_6666666_336701_peg_1699.
- Glyoxylate + H+ + Nicotinamide adenine dinucleotide - reduced -> Glycolate + Nicotinamide adenine dinucleotide in the cytosol. Glycolate dehydrogenase (NAD) (EC 1.1.1.79), encoded by SEED_fig_6666666_336701_peg_1342 or SEED_fig_6666666_336701_peg_1364 or SEED_fig_6666666_336701_peg_566.
- Glyoxylate + H+ + Nicotinamide adenine dinucleotide phosphate - reduced -> Glycolate + Nicotinamide adenine dinucleotide phosphate in the cytosol. Glycolate dehydrogenase (NADP) (EC 1.1.1.79), encoded by SEED_fig_6666666_336701_peg_1364 or SEED_fig_6666666_336701_peg_566.

Genes: SEED_fig_6666666_336701_peg_1699, SEED_fig_6666666_336701_peg_1342, SEED_fig_6666666_336701_peg_1364, SEED_fig_6666666_336701_peg_566